B_producta (DriesClose/Validation-PaRMMoSaHN): aerobic respiration III (alternative oxidase pathway)
Organism: an organism or community that the file does not name
7 reactions and 5 genes.

reaction | equation | compartment | EC | gene rule | PMID
rxn06108_c0: NADH:ubiquinone oxidoreductase | H+ + NADH + Q → NAD + QH2 | cytosol | 1.6.5.9 | (OCPOBL_04045 or OCPOBL_04300) and OCPOBL_06230 | -
rxn08527_c0: fumarate reductase | Fumarate + Menaquinol 8 → Succinate + Menaquinone 8 | cytosol | 1.3.5.1 | OCPOBL_18900 | -
rxn09272_c0: fumarate reductase complex (i.e. FRD, involved in anaerobic respiration, repressed in aerobic respiration) | Succinate + Ubiquinone-8 → Fumarate + Ubiquinol-8 | cytosol | 1.3.5.1 | OCPOBL_14035 | -
rxn08528_c0: fumarate reductase | Fumarate + 2-Demethylmenaquinol 8 → Succinate + 2-Demethylmenaquinone 8 | cytosol | 1.3.5.1 | OCPOBL_18900 | -
rxn09417_c0: Succinic dehydrogenase | Succinate + Ubiquinone-6 → Fumarate + Ubiquinol-6 | cytosol | 1.3.5.1 | OCPOBL_14035 | -
rxn13706_c0: succinate dehydrogenase (menaquinol 7:0 proton) | Fumarate [cytosol] + mql7 [extracellular space] ⇌ Succinate [cytosol] + Menaquinone 7 [extracellular space] | several | 1.3.5.1 | OCPOBL_18900 | -
rxn13707_c0: succinate dehydrogenase (methylmenaquinol 7: 0proton) | Fumarate [cytosol] + methymenaquinol 7 [extracellular space] → Succinate [cytosol] + methylmenaquinone 7 [extracellular space] | several | 1.3.5.1 | OCPOBL_18900 | -

Genes: OCPOBL_04045, OCPOBL_04300, OCPOBL_06230, OCPOBL_18900, OCPOBL_14035